Selenoamino acid metabolism in Homo sapiens
Subsystem of starting_model (opencobra/cobratoolbox), a genome-scale metabolic model of Homo sapiens. It holds 12 reactions and 17 genes.

reaction | equation | compartment | EC | gene rule | PMID
SEAHCYSHYD: Se-Adenosylselenohomocysteine hydrolase | H2O + Se-Adenosylselenohomocysteine → Adenosine + Selenohomocysteine | cytosol | 3.3.1.1 | (AHCYL2) or (AHCY) or (AHCYL1) or (AHCYL1) | -
SELCYSTS: Selanocystathionine beta-synthase | L-serine + Selenohomocysteine → H2O + Selenocystathionine | cytosol | 4.2.1.22 | CBS | -
SELCYSTGL: Selanocystathionine g-lyase | H2O + Selenocystathionine → Ammonium + 2-Oxobutanoate + selenocysteine | cytosol | 4.4.1.1 | (CTH) or (CTH) | -
SELCYSLY: Selenocysteine lyase | selenocysteine + 1,4-dithiothreitol → proton + L-alanine + trans-1,2-dithiane-4,5-diol + Selenide | cytosol | - | SCLY | -
SELNPS: Selenophosphate synthase | H2O + ATP(4-) + Selenide → hydrogenphosphate + AMP + Selenophosphate | cytosol | 2.7.9.3 | (SEPHS1) or (SEPHS2) | -
SELCYSLY2: Selenocysteine lyase | Pyridoxine 5'-phosphate + selenocysteine → proton + L-alanine + Pyridoxal 5'-phosphate + Selenide | cytosol | - | SCLY | -
SEAHCYStn: Se-adenosyl-seleno-L-homocysteine nuclear transport | Se-Adenosylselenohomocysteine [cytosol] ⇌ Se-Adenosylselenohomocysteine [nucleus] | several | - | - | -
SELADT: Selenate adenylyltransferase | ATP(4-) + proton + selenate → Diphosphate + Adenylylselenate | cytosol | 2.7.7.4 | (PAPSS1) or (PAPSS2) | -
ADSELK: Adenylyl-selenate kinase | ATP(4-) + Adenylylselenate → proton + ADP + 3-Phosphoadenylylselenate | cytosol | 2.7.1.25 | (PAPSS1) or (PAPSS2) | -
SELMETAT: Selenomethionine adenosyltransferase | H2O + ATP(4-) + selenomethionine → hydrogenphosphate + Diphosphate + Se-Adenosylselenomethionine | cytosol | 2.5.1.6 | (MAT1A) or (MAT2B and MAT2A) or (MAT2B and MAT2A) | -
SEASMETtn: Se-adenosyl-seleno-L-methionine nuclear transport | Se-Adenosylselenomethionine [cytosol] ⇌ Se-Adenosylselenomethionine [nucleus] | several | - | - | -
DNAMTSEn: DNA (cytosine-5-)-methyltransferase, nucleus | DNA + Se-Adenosylselenomethionine → proton + DNA 5-methylcytosine + Se-Adenosylselenohomocysteine | nucleus | - | (TRDMT1) or (DNMT3A) or (TRDMT1) or (TRDMT1) or (DNMT3A) or (DNMT3B) or (TRDMT1) or (DNMT3B) or (DNMT3B) or (DNMT3A) or (DNMT1) or (TRDMT1) or (DNMT3B) or (DNMT3A) or (TRDMT1) | -

Genes: PAPSS1, PAPSS2, TRDMT1, DNMT3A, DNMT3B, DNMT1, AHCYL2, AHCY, AHCYL1, SCLY, CTH, CBS, MAT1A, MAT2B, MAT2A, SEPHS1, SEPHS2